Tyrosine, Tryptophan, and Phenylalanine Metabolism in an organism or community that the file does not name
Subsystem of lane122s000538_bin.1.p (franciscozorrilla/soil_auxo), a genome-scale metabolic model of an organism or community that the file does not name. It holds 21 reactions and 21 genes.
The model file names no subsystems; reactions are grouped by the subsystem or pathway that their identifiers have in BiGG, VMH, KEGG or MetaCyc, so a group may be only a fragment of its pathway.

1. 3-deoxy-D-arabino-heptulosonate 7-phosphate synthetase (DDPA), EC 2.5.1.54
   D-Erythrose 4-phosphate + H2O + Phosphoenolpyruvate → 2-Dehydro-3-deoxy-D-arabino-heptonate 7-phosphate + Phosphate  (cytosol)
   Genes: NODE_4_length_420263_cov_110_435583_272

2. 3-dehydroquinate synthase (DHQS), EC 4.2.3.4
   2-Dehydro-3-deoxy-D-arabino-heptonate 7-phosphate → 3-Dehydroquinate + Phosphate  (cytosol)
   Genes: NODE_6_length_367413_cov_147_027620_101 or NODE_8_length_285182_cov_130_826969_143

3. 3-dehydroquinate dehydratase, irreversible (DHQTi), EC 4.2.1.10
   3-Dehydroquinate → 3-Dehydroshikimate + H2O  (cytosol)
   Genes: NODE_6_length_367413_cov_147_027620_65

4. Shikimate dehydrogenase (SHK3Dr), EC 1.1.1.25, 1.1.1.282
   3-Dehydroshikimate + H+ + NADPH ⇌ NADP+ + Shikimate  (cytosol)
   Genes: NODE_6_length_367413_cov_147_027620_195

5. Shikimate kinase (SHKK), EC 2.7.1.71
   ATP + Shikimate → ADP + H+ + Shikimate 5-phosphate  (cytosol)
   Genes: NODE_6_length_367413_cov_147_027620_101

6. 3-phosphoshikimate 1-carboxyvinyltransferase (PSCVT), EC 2.5.1.19
   Phosphoenolpyruvate + Shikimate 5-phosphate ⇌ 5-O-(1-Carboxyvinyl)-3-phosphoshikimate + Phosphate  (cytosol)
   Genes: NODE_8_length_285182_cov_130_826969_145

7. Chorismate synthase (CHORS), EC 4.2.3.5
   5-O-(1-Carboxyvinyl)-3-phosphoshikimate → Chorismate + Phosphate  (cytosol)
   Genes: NODE_8_length_285182_cov_130_826969_142

8. Anthranilate synthase (ANS), EC 4.1.3.27
   Chorismate + L-Glutamine → Anthranilate + L-Glutamate + H+ + Pyruvate  (cytosol)
   Genes: NODE_21_length_48514_cov_175_803394_8 or NODE_7_length_321939_cov_138_939334_90 or (NODE_7_length_321939_cov_138_939334_91 and NODE_7_length_321939_cov_138_939334_92)

9. Anthranilate phosphoribosyltransferase (ANPRT), EC 2.4.2.18
   Anthranilate + 5-Phospho-alpha-D-ribose 1-diphosphate → Diphosphate + N-(5-Phospho-D-ribosyl)anthranilate  (cytosol)
   Genes: NODE_7_length_321939_cov_138_939334_90

10. Phosphoribosylanthranilate isomerase (irreversible) (PRAIi), EC 5.3.1.24
   N-(5-Phospho-D-ribosyl)anthranilate → 1-(2-Carboxyphenylamino)-1-deoxy-D-ribulose 5-phosphate  (cytosol)
   Genes: NODE_7_length_321939_cov_138_939334_88

11. Indole-3-glycerol-phosphate synthase (IGPS), EC 4.1.1.48
   1-(2-Carboxyphenylamino)-1-deoxy-D-ribulose 5-phosphate + H+ → C'-(3-Indolyl)-glycerol 3-phosphate + CO2 + H2O  (cytosol)
   Genes: NODE_7_length_321939_cov_138_939334_89

12. Tryptophan synthase (indoleglycerol phosphate) (TRPS1), EC 4.2.1.20
   C'-(3-Indolyl)-glycerol 3-phosphate + L-Serine → Glyceraldehyde 3-phosphate + H2O + L-Tryptophan  (cytosol)
   Genes: NODE_7_length_321939_cov_138_939334_86 or NODE_7_length_321939_cov_138_939334_87 or (NODE_7_length_321939_cov_138_939334_86 and NODE_7_length_321939_cov_138_939334_87)

13. Tryptophan synthase (indoleglycerol phosphate) (TRPS3), EC 4.1.2.8, 4.2.1.20
   C'-(3-Indolyl)-glycerol 3-phosphate → Glyceraldehyde 3-phosphate + Indole  (cytosol)
   Genes: NODE_7_length_321939_cov_138_939334_86

14. Tryptophan synthase (indole) (TRPS2), EC 4.2.1.122, 4.2.1.20
   Indole + L-Serine → H2O + L-Tryptophan  (cytosol)
   Genes: NODE_7_length_321939_cov_138_939334_87

15. Phenylalanine transaminase (PHETA1), EC 2.6.1.1, 2.6.1.5, 2.6.1.57, 2.6.1.9
   2-Oxoglutarate + L-Phenylalanine ⇌ L-Glutamate + Phenylpyruvate  (cytosol)
   Genes: NODE_2_length_545538_cov_121_087421_166 or NODE_3_length_501519_cov_136_749281_471 or NODE_8_length_285182_cov_130_826969_144

16. Tyrosine transaminase (TYRTA), EC 2.6.1.1, 2.6.1.5, 2.6.1.57, 2.6.1.9
   2-Oxoglutarate + L-Tyrosine ⇌ 3-(4-Hydroxyphenyl)pyruvate + L-Glutamate  (cytosol)
   Genes: NODE_3_length_501519_cov_136_749281_471 or NODE_8_length_285182_cov_130_826969_144

17. Tyrosine transaminase  irreversible (TYRTAi), EC 2.6.1.1, 2.6.1.5, 2.6.1.57, 2.6.1.9
   3-(4-Hydroxyphenyl)pyruvate + L-Glutamate → 2-Oxoglutarate + L-Tyrosine  (cytosol)
   Genes: NODE_2_length_545538_cov_121_087421_166 or NODE_3_length_501519_cov_136_749281_471

18. Chorismate mutase (CHORM), EC 5.4.99.5
   Chorismate → Prephenate  (cytosol)
   Genes: NODE_4_length_420263_cov_110_435583_272

19. Prephenate dehydrogenase (PPND), EC 1.3.1.12
   NAD+ + Prephenate → 3-(4-Hydroxyphenyl)pyruvate + CO2 + NADH  (cytosol)
   Genes: NODE_4_length_420263_cov_110_435583_275

20. Prephenate dehydratase (PPNDH), EC 4.2.1.51, 4.2.1.91
   H+ + Prephenate → CO2 + H2O + Phenylpyruvate  (cytosol)
   Genes: NODE_6_length_367413_cov_147_027620_289

21. Indole 3 pyruvate decarboxylase (INDPYRD), EC 4.1.1.43, 4.1.1.74
   H+ + Indolepyruvate ⇌ CO2 + Indole 3 acetaldehyde  (cytosol)
   Genes: NODE_2_length_545538_cov_121_087421_128

Genes: NODE_7_length_321939_cov_138_939334_90, NODE_21_length_48514_cov_175_803394_8, NODE_7_length_321939_cov_138_939334_91, NODE_7_length_321939_cov_138_939334_92, NODE_4_length_420263_cov_110_435583_272, NODE_8_length_285182_cov_130_826969_142, NODE_6_length_367413_cov_147_027620_101, NODE_8_length_285182_cov_130_826969_143, NODE_6_length_367413_cov_147_027620_65, NODE_7_length_321939_cov_138_939334_89, NODE_2_length_545538_cov_121_087421_128, NODE_2_length_545538_cov_121_087421_166, NODE_3_length_501519_cov_136_749281_471, NODE_8_length_285182_cov_130_826969_144, NODE_4_length_420263_cov_110_435583_275, NODE_6_length_367413_cov_147_027620_289, NODE_7_length_321939_cov_138_939334_88, NODE_8_length_285182_cov_130_826969_145, NODE_6_length_367413_cov_147_027620_195, NODE_7_length_321939_cov_138_939334_86, NODE_7_length_321939_cov_138_939334_87